Pathway: 2-Oxocarboxylic acid metabolism - Aggregatibacter aphrophilus NJ8700
KEGG pathway aap01210
Organism: Aggregatibacter aphrophilus NJ8700 (Prokaryotes > Bacteria > other Gammaproteobacteria > Aggregatibacter)
Genes are placed on KEGG's reference pathway by orthology. The organism may not use every step.
Class: Pathway map

2-Oxocarboxylic acids, also called 2-oxo acids and alpha-keto acids, are the most elementary set of metabolites that includes pyruvate (2-oxopropanoate), 2-oxobutanoate, oxaloacetate (2-oxosuccinate) and 2-oxoglutarate. This diagram illustrates the architecture of chain extension and modification reaction modules for 2-oxocarboxylic acids. The chain extension module RM001 is a tricarboxylic pathway where acetyl-CoA derived carbon is used to extend the chain length by one. The chain modification modules RM002 (including RM032) and RM033, together with a reductive amination step (RC00006 or RC00036), generate basic and branched-chain amino acids, respectively. The modification module RM030 is used in the biosynthesis of glucosinolates, a class of plant secondary metabolites, for conversion to oxime followed by addition of thio-glucose moiety. Furthermore, the chain extension from 2-oxoadipate to 2-oxosuberate is followed by coenzyme B biosynthesis in methonogenic archaea.

Valine/isoleucine biosynthesis, pyruvate => valine / 2-oxobutanoate => isoleucine (module M00019, complete in this genome):
1. Pyruvate => (S)-2-Acetolactate. (S)-2-Acetolactate + CO2 <=> 2 Pyruvate (R00226, EC 2.2.1.6). Catalysed by acetolactate synthase I/II/III large subunit: NT05HA_1730; acetolactate synthase II small subunit: NT05HA_1731.
2. (S)-2-Acetolactate <=> 3-Hydroxy-3-methyl-2-oxobutanoic acid (R05071, EC 1.1.1.86). Catalysed by ketol-acid reductoisomerase: NT05HA_2297.
3. 3-Hydroxy-3-methyl-2-oxobutanoic acid => (R)-2,3-Dihydroxy-3-methylbutanoate. (R)-2,3-Dihydroxy-3-methylbutanoate + NADP+ <=> 3-Hydroxy-3-methyl-2-oxobutanoic acid + NADPH + H+ (R04440, EC 1.1.1.86). Catalysed by ketol-acid reductoisomerase: NT05HA_2297.
- Alternative to steps 2-3: (S)-2-Acetolactate => (R)-2,3-Dihydroxy-3-methylbutanoate. (R)-2,3-Dihydroxy-3-methylbutanoate + NADP+ <=> (S)-2-Acetolactate + NADPH + H+ (R04439, EC 1.1.1.86). Catalysed by ketol-acid reductoisomerase: NT05HA_2297.
4. (R)-2,3-Dihydroxy-3-methylbutanoate => 3-Methyl-2-oxobutanoic acid. (R)-2,3-Dihydroxy-3-methylbutanoate <=> 3-Methyl-2-oxobutanoic acid + H2O (R04441, EC 4.2.1.9). Catalysed by dihydroxy-acid dehydratase: NT05HA_1734.
5. 3-Methyl-2-oxobutanoic acid <=> L-Valine. L-Valine + 2-Oxoglutarate <=> 3-Methyl-2-oxobutanoic acid + L-Glutamate (R01214, EC 2.6.1.42). Catalysed by branched-chain amino acid aminotransferase: NT05HA_1108.
6. New starting compound: 2-Oxobutanoate => (S)-2-Aceto-2-hydroxybutanoate. Pyruvate + 2-Oxobutanoate <=> (S)-2-Aceto-2-hydroxybutanoate + CO2 (R08648, EC 2.2.1.6). Catalysed by acetolactate synthase I/II/III large subunit: NT05HA_1730; acetolactate synthase II small subunit: NT05HA_1731.
7. (S)-2-Aceto-2-hydroxybutanoate <=> (R)-3-Hydroxy-3-methyl-2-oxopentanoate (R05069, EC 1.1.1.86). Catalysed by ketol-acid reductoisomerase: NT05HA_2297.
8. (R)-3-Hydroxy-3-methyl-2-oxopentanoate => (R)-2,3-Dihydroxy-3-methylpentanoate. (R)-2,3-Dihydroxy-3-methylpentanoate + NADP+ <=> (R)-3-Hydroxy-3-methyl-2-oxopentanoate + NADPH + H+ (R05068, EC 1.1.1.86). Catalysed by ketol-acid reductoisomerase: NT05HA_2297.
9. (R)-2,3-Dihydroxy-3-methylpentanoate => (S)-3-Methyl-2-oxopentanoic acid. (R)-2,3-Dihydroxy-3-methylpentanoate <=> (S)-3-Methyl-2-oxopentanoic acid + H2O (R05070, EC 4.2.1.9). Catalysed by dihydroxy-acid dehydratase: NT05HA_1734.
10. (S)-3-Methyl-2-oxopentanoic acid <=> L-Isoleucine. L-Isoleucine + 2-Oxoglutarate <=> (S)-3-Methyl-2-oxopentanoic acid + L-Glutamate (R02199, EC 2.6.1.42). Catalysed by branched-chain amino acid aminotransferase: NT05HA_1108.

Leucine biosynthesis, 2-oxoisovalerate => 2-oxoisocaproate (module M00432, complete in this genome):
1. 3-Methyl-2-oxobutanoic acid + Acetyl-CoA => alpha-Isopropylmalate. alpha-Isopropylmalate + CoA <=> Acetyl-CoA + 3-Methyl-2-oxobutanoic acid + H2O (R01213, EC 2.3.3.13). Catalysed by 2-isopropylmalate synthase: NT05HA_1564.
2. alpha-Isopropylmalate => (2R,3S)-3-Isopropylmalate. alpha-Isopropylmalate <=> 2-Isopropylmaleate + H2O (R03968, EC 4.2.1.33). Catalysed by 3-isopropylmalate/(R)-2-methylmalate dehydratase large subunit: NT05HA_1566; 3-isopropylmalate/(R)-2-methylmalate dehydratase small subunit: NT05HA_1567. Then: (2R,3S)-3-Isopropylmalate <=> 2-Isopropylmaleate + H2O (R04001, EC 4.2.1.33). Catalysed by 3-isopropylmalate/(R)-2-methylmalate dehydratase large subunit: NT05HA_1566; 3-isopropylmalate/(R)-2-methylmalate dehydratase small subunit: NT05HA_1567.
3. (2R,3S)-3-Isopropylmalate => 4-Methyl-2-oxopentanoate. (2R,3S)-3-Isopropylmalate + NAD+ <=> (2S)-2-Isopropyl-3-oxosuccinate + NADH + H+ (R04426, EC 1.1.1.85). Catalysed by 3-isopropylmalate dehydrogenase: NT05HA_1565. Then: 4-Methyl-2-oxopentanoate + CO2 <=> (2S)-2-Isopropyl-3-oxosuccinate (R01652). Non-enzymatic.

Isoleucine biosynthesis, pyruvate => 2-oxobutanoate (module M00535, partly present):
1. Pyruvate => (R)-2-Methylmalate. Reaction R07399. No gene is listed for this step.
2. (R)-2-Methylmalate => 2-Methylmaleate. (R)-2-Methylmalate <=> 2-Methylmaleate + H2O (R03896, EC 4.2.1.35). Catalysed by 3-isopropylmalate/(R)-2-methylmalate dehydratase large subunit: NT05HA_1566; 3-isopropylmalate/(R)-2-methylmalate dehydratase small subunit: NT05HA_1567.
3. 2-Methylmaleate => D-erythro-3-Methylmalate. 2-Methylmaleate + H2O <=> D-erythro-3-Methylmalate (R03898, EC 4.2.1.35). Catalysed by 3-isopropylmalate/(R)-2-methylmalate dehydratase large subunit: NT05HA_1566; 3-isopropylmalate/(R)-2-methylmalate dehydratase small subunit: NT05HA_1567.
4. D-erythro-3-Methylmalate => 2-Oxobutanoate. 2-Oxobutanoate + CO2 + NADH + H+ <=> D-erythro-3-Methylmalate + NAD+ (R00994, EC 1.1.1.85). Catalysed by 3-isopropylmalate dehydrogenase: NT05HA_1565.

Further reactions:
- L-Aspartate => 4-Phospho-L-aspartate. ATP + L-Aspartate <=> ADP + 4-Phospho-L-aspartate (R00480, EC 2.7.2.4). Catalysed by aspartate kinase: NT05HA_1404.
- 4-Phospho-L-aspartate => L-Aspartate 4-semialdehyde. L-Aspartate 4-semialdehyde + Orthophosphate + NADP+ <=> 4-Phospho-L-aspartate + NADPH + H+ (R02291, EC 1.2.1.11). Catalysed by aspartate-semialdehyde dehydrogenase: NT05HA_1692.
- 2-Oxoglutarate <=> L-Glutamate. L-Alanine + 2-Oxoglutarate <=> Pyruvate + L-Glutamate (R00258, EC 2.6.1.2). Catalysed by alanine-synthesizing transaminase: NT05HA_2365.
- Links 2-Oxoglutarate + L-Phenylalanine and L-Glutamate + Phenylpyruvate. L-Phenylalanine + 2-Oxoglutarate <=> Phenylpyruvate + L-Glutamate (R00694, EC 2.6.1.1). Catalysed by aspartate aminotransferase: NT05HA_0782.
- Links 2-Oxoglutarate + L-Tyrosine and L-Glutamate + 3-(4-Hydroxyphenyl)pyruvate. L-Tyrosine + 2-Oxoglutarate <=> 3-(4-Hydroxyphenyl)pyruvate + L-Glutamate (R00734, EC 2.6.1.1). Catalysed by aspartate aminotransferase: NT05HA_0782.
- 2-Oxoglutarate => Succinyl-CoA. 2-Oxoglutarate + CoA + NAD+ <=> Succinyl-CoA + CO2 + NADH + H+ (R08549, EC 1.2.1.105). Catalysed by 2-oxoglutarate dehydrogenase E1 component: NT05HA_0437; dihydrolipoyl dehydrogenase: NT05HA_0658; 2-oxoglutarate dehydrogenase E2 component (dihydrolipoamide succinyltransferase): NT05HA_0438.
- 2-Oxoadipate => Glutaryl-CoA. 2-Oxoadipate + CoA + NAD+ <=> Glutaryl-CoA + CO2 + NADH + H+ (R01933, EC 1.2.1.-). Catalysed by dihydrolipoyl dehydrogenase: NT05HA_0658; 2-oxoglutarate dehydrogenase E2 component (dihydrolipoamide succinyltransferase): NT05HA_0438.
- Pyruvate => Acetyl-CoA. Pyruvate + CoA + NAD+ <=> Acetyl-CoA + CO2 + NADH + H+ (R00209, EC 1.2.1.104). Catalysed by pyruvate dehydrogenase E1 component: NT05HA_0656; dihydrolipoyl dehydrogenase: NT05HA_0658; pyruvate dehydrogenase E2 component (dihydrolipoyllysine-residue acetyltransferase): NT05HA_0657.
- 3-Methyl-2-oxobutanoic acid => 2-Methylpropanoyl-CoA. 3-Methyl-2-oxobutanoic acid + CoA + NAD+ <=> 2-Methylpropanoyl-CoA + CO2 + NADH + H+ (R01210, EC 1.2.1.25). Catalysed by dihydrolipoyl dehydrogenase: NT05HA_0658.
- 2-Oxobutanoate <=> (S)-2-Aminobutanoate. (S)-2-Aminobutanoate + 2-Oxoglutarate <=> 2-Oxobutanoate + L-Glutamate (R10991, EC 2.6.1.42). Catalysed by branched-chain amino acid aminotransferase: NT05HA_1108.
- (S)-3-Methyl-2-oxopentanoic acid => (S)-2-Methylbutanoyl-CoA. (S)-3-Methyl-2-oxopentanoic acid + CoA + NAD+ <=> (S)-2-Methylbutanoyl-CoA + CO2 + NADH + H+ (R03171, EC 1.2.1.25). Catalysed by dihydrolipoyl dehydrogenase: NT05HA_0658.
- Oxaloacetate <=> L-Aspartate. L-Aspartate + 2-Oxoglutarate <=> Oxaloacetate + L-Glutamate (R00355, EC 2.6.1.1). Catalysed by aspartate aminotransferase: NT05HA_0782.
- alpha-Isopropylmalate => (2R,3S)-3-Isopropylmalate. (2R,3S)-3-Isopropylmalate <=> alpha-Isopropylmalate (R10170, EC 4.2.1.33). Catalysed by 3-isopropylmalate/(R)-2-methylmalate dehydratase large subunit: NT05HA_1566; 3-isopropylmalate/(R)-2-methylmalate dehydratase small subunit: NT05HA_1567.
- (2R,3S)-3-Isopropylmalate => 4-Methyl-2-oxopentanoate. (2R,3S)-3-Isopropylmalate + NAD+ <=> 4-Methyl-2-oxopentanoate + CO2 + NADH + H+ (R10052, EC 1.1.1.85). Catalysed by 3-isopropylmalate dehydrogenase: NT05HA_1565.
- 4-Methyl-2-oxopentanoate <=> L-Leucine. L-Leucine + 2-Oxoglutarate <=> 4-Methyl-2-oxopentanoate + L-Glutamate (R01090, EC 2.6.1.42). Catalysed by branched-chain amino acid aminotransferase: NT05HA_1108.
- 4-Methyl-2-oxopentanoate => 3-Methylbutanoyl-CoA. 4-Methyl-2-oxopentanoate + CoA + NAD+ <=> 3-Methylbutanoyl-CoA + CO2 + NADH + H+ (R01651, EC 1.2.1.25). Catalysed by dihydrolipoyl dehydrogenase: NT05HA_0658.
- 2-(2'-Methylthio)ethylmalic acid <=> 3-(2'-Methylthio)ethylmalic acid (R08620, EC 4.2.1.170). Catalysed by 3-isopropylmalate/(R)-2-methylmalate dehydratase large subunit: NT05HA_1566.
- Links 2-Oxo-5-methylthiopentanoic acid and Homomethionine. 2-Oxo-5-methylthiopentanoic acid + L-Amino acid <=> Homomethionine + 2-Oxo acid (R08622, EC 2.6.1.-). Catalysed by branched-chain amino acid aminotransferase: NT05HA_1108.
- 2-(3'-Methylthio)propylmalic acid <=> 3-(3'-Methylthio)propylmalic acid (R08624, EC 4.2.1.170). Catalysed by 3-isopropylmalate/(R)-2-methylmalate dehydratase large subunit: NT05HA_1566.
- Links 2-Oxo-6-methylthiohexanoic acid and Dihomomethionine. 2-Oxo-6-methylthiohexanoic acid + L-Amino acid <=> Dihomomethionine + 2-Oxo acid (R08626, EC 2.6.1.-). Catalysed by branched-chain amino acid aminotransferase: NT05HA_1108.
- 2-(4'-Methylthio)butylmalic acid <=> 3-(4'-Methylthio)butylmalic acid (R08628, EC 4.2.1.170). Catalysed by 3-isopropylmalate/(R)-2-methylmalate dehydratase large subunit: NT05HA_1566.
- 2-(5'-Methylthio)pentylmalic acid <=> 3-(5'-Methylthio)pentylmalic acid (R08634, EC 4.2.1.170). Catalysed by 3-isopropylmalate/(R)-2-methylmalate dehydratase large subunit: NT05HA_1566.
- 2-(6'-Methylthio)hexylmalic acid <=> 3-(6'-Methylthio)hexylmalic acid (R08641, EC 4.2.1.170). Catalysed by 3-isopropylmalate/(R)-2-methylmalate dehydratase large subunit: NT05HA_1566.
- 2-(7'-Methylthio)heptylmalic acid <=> 3-(7'-Methylthio)heptylmalic acid (R08645, EC 4.2.1.170). Catalysed by 3-isopropylmalate/(R)-2-methylmalate dehydratase large subunit: NT05HA_1566.

Modules complete in this genome:
- Valine/isoleucine biosynthesis, pyruvate => valine / 2-oxobutanoate => isoleucine (M00019)
- Citrate cycle, second carbon oxidation, 2-oxoglutarate => oxaloacetate (M00011)
- Leucine biosynthesis, 2-oxoisovalerate => 2-oxoisocaproate (M00432)
- Pyruvate oxidation, pyruvate => acetyl-CoA (M00307)
